ATP-driven transport in an organism or community that the file does not name
Subsystem of SRR9219909.asm1 (Gibbons-Lab/2021_microbiome_course_data), a genome-scale metabolic model of an organism or community that the file does not name. It holds 12 reactions and 16 genes.
The model file names no subsystems; reactions are grouped by the subsystem or pathway that their identifiers have in BiGG, VMH, KEGG or MetaCyc, so a group may be only a fragment of its pathway.

reaction | equation | compartment | EC | gene rule | PMID
L-arginine transport via ABC system | L-Arginine [extracellular space] + ATP [cytosol] + H2O [cytosol] => ADP [cytosol] + L-Arginine [cytosol] + H+ [cytosol] + Phosphate [cytosol] | several | 3.6.3.21 | k141_247_126 or k141_247_127 or k141_247_348 or k141_36_2 or k141_36_3 or (k141_247_126 and k141_247_127) or (k141_247_126 and k141_247_127 and k141_247_129) | -
L-asparagine transport via ABC system | L-Asparagine [extracellular space] + ATP [cytosol] + H2O [cytosol] => ADP [cytosol] + L-Asparagine [cytosol] + H+ [cytosol] + Phosphate [cytosol] | several | - | k141_247_126 or k141_247_127 or k141_247_348 or k141_36_2 or k141_36_3 | -
Glycine transport via ABC system | ATP [cytosol] + Glycine [extracellular space] + H2O [cytosol] => ADP [cytosol] + Glycine [cytosol] + H+ [cytosol] + Phosphate [cytosol] | several | - | k141_247_126 or k141_247_127 or k141_247_348 or k141_36_2 or k141_36_3 | -
L-lysine transport via ABC system | ATP [cytosol] + H2O [cytosol] + L-Lysine [extracellular space] => ADP [cytosol] + H+ [cytosol] + L-Lysine [cytosol] + Phosphate [cytosol] | several | 3.6.3.21 | k141_247_126 or k141_247_127 or k141_247_34 or k141_247_348 or k141_36_2 or k141_36_3 | -
NAabc | ATP [cytosol] + H2O [cytosol] + Sodium [extracellular space] => ADP [cytosol] + H+ [cytosol] + Sodium [cytosol] + Phosphate [cytosol] | several | - | k141_139_74 or k141_139_81 | -
NO3abc | ATP [cytosol] + H2O [cytosol] + Nitrate [extracellular space] => ADP [cytosol] + H+ [cytosol] + Nitrate [cytosol] + Phosphate [cytosol] | several | - | k141_139_190 | -
PHEabc | ATP [cytosol] + H2O [cytosol] + L-Phenylalanine [extracellular space] => ADP [cytosol] + H+ [cytosol] + L-Phenylalanine [cytosol] + Phosphate [cytosol] | several | - | k141_247_126 or k141_247_127 or k141_247_348 or k141_36_2 or k141_36_3 | -
Raffinose transport via ABC system (import) | ATP [cytosol] + H2O [cytosol] + Raffinose [extracellular space] => ADP [cytosol] + H+ [cytosol] + Phosphate [cytosol] + Raffinose [cytosol] | several | - | k141_177_20 and k141_177_21 | -
L-serine transport via ABC system | ATP [cytosol] + H2O [cytosol] + L-Serine [extracellular space] => ADP [cytosol] + H+ [cytosol] + Phosphate [cytosol] + L-Serine [cytosol] | several | - | k141_247_126 or k141_247_127 or k141_247_348 or k141_36_2 or k141_36_3 | -
L-threonine transport via ABC system | ATP [cytosol] + H2O [cytosol] + L-Threonine [extracellular space] => ADP [cytosol] + H+ [cytosol] + Phosphate [cytosol] + L-Threonine [cytosol] | several | - | k141_247_126 or k141_247_127 or k141_247_348 or k141_36_2 or k141_36_3 or (k141_255_18 and k141_255_19 and k141_255_20 and k141_255_21) | -
TRPabc | ATP [cytosol] + H2O [cytosol] + L-Tryptophan [extracellular space] => ADP [cytosol] + H+ [cytosol] + Phosphate [cytosol] + L-Tryptophan [cytosol] | several | - | k141_247_126 or k141_247_127 or k141_247_348 or k141_36_2 or k141_36_3 | -
TYRabc | ATP [cytosol] + H2O [cytosol] + L-Tyrosine [extracellular space] => ADP [cytosol] + H+ [cytosol] + Phosphate [cytosol] + L-Tyrosine [cytosol] | several | - | k141_247_126 or k141_247_127 or k141_247_348 or k141_36_2 or k141_36_3 | -

Genes: k141_247_126, k141_247_127, k141_247_348, k141_36_2, k141_36_3, k141_247_129, k141_247_34, k141_139_74, k141_139_81, k141_139_190, k141_177_20, k141_177_21, k141_255_18, k141_255_19, k141_255_20, k141_255_21